Transport in an organism or community that the file does not name (part 1 of 2)
Subsystem of pairedModel_AS40_Kbase.sbml_C1R06_Kbase (ashi198/FBA_analysis), a genome-scale metabolic model of an organism or community that the file does not name. It holds 238 reactions.
The model file names no subsystems; reactions are grouped by the subsystem or pathway that their identifiers have in BiGG, VMH, KEGG or MetaCyc, so a group may be only a fragment of its pathway.

reaction | equation | compartment | EC | gene rule | PMID
AS40_Kbase.sbml_R_rxn05319_c0: TRANS RXNBWI 115401cemaizeexpOH | H2O [extracellular space] <=> H2O [cytosol_0] | several | - | - | -
AS40_Kbase.sbml_R_rxn05145_c0: phosphate transporting ATPase | ATP [cytosol_0] + H2O [cytosol_0] + Phosphate [extracellular space] => H plus [cytosol_0] + ADP [cytosol_0] + 2 Phosphate [cytosol_0] | several | - | - | -
AS40_Kbase.sbml_R_rxn05625_c0: nitrite transport in via proton symport reversible | H plus [extracellular space] + Nitrite [extracellular space] <=> H plus [cytosol_0] + Nitrite [cytosol_0] | several | - | - | -
AS40_Kbase.sbml_R_rxn08734_c0: hydrogenase ubiquinone 8 2 protons periplasm | 2 H plus [cytosol_0] + H2 [cytosol_0] + Ubiquinone 8 [cytosol_0] => 2 H plus [extracellular space] + Ubiquinol 8 [cytosol_0] | several | - | - | -
AS40_Kbase.sbml_R_rxn05561_c0: Transport of dicarboxylates extracellular | H plus [extracellular space] + Fumarate [extracellular space] => H plus [cytosol_0] + Fumarate [cytosol_0] | several | - | - | -
AS40_Kbase.sbml_R_rxn08173_c0: F1 ATPase | 4 H plus [extracellular space] + ADP [cytosol_0] + Phosphate [cytosol_0] <=> 3 H plus [cytosol_0] + ATP [cytosol_0] + H2O [cytosol_0] | several | - | - | -
AS40_Kbase.sbml_R_rxn05209_c0: TRANS RXNBWI 115525cemaizeexpNA plus | H plus [cytosol_0] + Na plus [extracellular space] <=> H plus [extracellular space] + Na plus [cytosol_0] | several | - | - | -
AS40_Kbase.sbml_R_rxn05627_c0: nitrate transport in via proton symport | H plus [extracellular space] + Nitrate [extracellular space] => H plus [cytosol_0] + Nitrate [cytosol_0] | several | - | - | -
AS40_Kbase.sbml_R_rxn09003_c0: Nitrate reductase Menaquinol 8 periplasm | 2 H plus [cytosol_0] + Menaquinol 8 [cytosol_0] + Nitrate [cytosol_0] => 2 H plus [extracellular space] + Nitrite [cytosol_0] + H2O [cytosol_0] + Menaquinone 8 [cytosol_0] | several | - | - | -
AS40_Kbase.sbml_R_rxn14427_c0: Nitrate reductase cytochrome c type 2 protons translocated | 3 H plus [extracellular space] + Nitrate [cytosol_0] + Cytochrome C red [cytosol_0] => Nitrite [cytosol_0] + H2O [cytosol_0] + Cytochrome C ox [cytosol_0] | several | - | - | -
AS40_Kbase.sbml_R_rxn05318_c0: TRANS RXN 203ce | H plus [extracellular space] + Adenosine [extracellular space] <=> H plus [cytosol_0] + Adenosine [cytosol_0] | several | - | - | -
AS40_Kbase.sbml_R_rxn09001_c0: Nitrate reductase Ubiquinol 8 periplasm | 2 H plus [cytosol_0] + Ubiquinol 8 [cytosol_0] + Nitrate [cytosol_0] => 2 H plus [extracellular space] + Nitrite [cytosol_0] + H2O [cytosol_0] + Ubiquinone 8 [cytosol_0] | several | - | - | -
AS40_Kbase.sbml_R_rxn05654_c0: Transport of succinate extracellular | H plus [extracellular space] + Succinate [extracellular space] <=> H plus [cytosol_0] + Succinate [cytosol_0] | several | - | - | -
AS40_Kbase.sbml_R_rxn14422_c0: cytochrome bd oxidase 2 protons translocated | 4 H plus [cytosol_0] + 0.5 O2 [cytosol_0] + cytochrome bo red [cytosol_0] => 2 H plus [extracellular space] + H2O [cytosol_0] + cytochrome bo ox [cytosol_0] | several | - | - | -
AS40_Kbase.sbml_R_rxn05505_c0: arsenobetaine transport in via proton symport | H plus [extracellular space] + ARSENOBETAINE [extracellular space] <=> H plus [cytosol_0] + ARSENOBETAINE [cytosol_0] | several | - | - | -
AS40_Kbase.sbml_R_rxn05488_c0: acetate reversible transport via proton symport | H plus [cytosol_0] + Acetate [cytosol_0] => H plus [extracellular space] + Acetate [extracellular space] | several | - | - | -
AS40_Kbase.sbml_R_rxn08376_c0: TRANS RXN 108Fcp | H plus [extracellular space] + Deoxyuridine [extracellular space] <=> H plus [cytosol_0] + Deoxyuridine [cytosol_0] | several | - | - | -
AS40_Kbase.sbml_R_rxn11268_c0: phosphate ABC transporter permease protein | PPi [cytosol_0] + H plus [cytosol_0] => H plus [extracellular space] + PPi [extracellular space] | several | - | - | -
AS40_Kbase.sbml_R_rxn05316_c0: TRANS RXNBWI 115572cemaizeexpINOSINE | H plus [extracellular space] + Inosine [extracellular space] <=> H plus [cytosol_0] + Inosine [cytosol_0] | several | - | - | -
AS40_Kbase.sbml_R_rxn05198_c0: Transport of cytidine extracellular | H plus [extracellular space] + Cytidine [extracellular space] <=> H plus [cytosol_0] + Cytidine [cytosol_0] | several | - | - | -
AS40_Kbase.sbml_R_rxn05200_c0: Transport of thymidine extracellular | H plus [extracellular space] + Thymidine [extracellular space] <=> H plus [cytosol_0] + Thymidine [cytosol_0] | several | - | - | -
AS40_Kbase.sbml_R_rxn05595_c0: TRANS RXN 3ce | H plus [extracellular space] + K plus [extracellular space] <=> H plus [cytosol_0] + K plus [cytosol_0] | several | - | - | -
AS40_Kbase.sbml_R_rxn10113_c0: cytochrome oxidase bo3 ubiquinol 8 25 protons | 2.5 H plus [cytosol_0] + Ubiquinol 8 [cytosol_0] + 0.5 O2 [cytosol_0] => 2.5 H plus [extracellular space] + H2O [cytosol_0] + Ubiquinone 8 [cytosol_0] | several | - | - | -
AS40_Kbase.sbml_R_rxn05317_c0: Transport of deoxyadenosine extracellular | H plus [extracellular space] + Deoxyadenosine [extracellular space] <=> H plus [cytosol_0] + Deoxyadenosine [cytosol_0] | several | - | - | -
AS40_Kbase.sbml_R_rxn05199_c0: Uridine permease | H plus [extracellular space] + Uridine [extracellular space] <=> H plus [cytosol_0] + Uridine [cytosol_0] | several | - | - | -
AS40_Kbase.sbml_R_rxn05205_c0: Transport of deoxycytidine extracellular | H plus [extracellular space] + Deoxycytidine [extracellular space] <=> H plus [cytosol_0] + Deoxycytidine [cytosol_0] | several | - | - | -
AS40_Kbase.sbml_R_rxn05671_c0: D xylose transport in via proton symport | H plus [extracellular space] + Xylose [extracellular space] <=> H plus [cytosol_0] + Xylose [cytosol_0] | several | - | - | -
AS40_Kbase.sbml_R_rxn05496_c0: TRANS RXNBWI 115637cemaizeexpL ALPHA ALANINE | H plus [extracellular space] + L Alanine [extracellular space] <=> H plus [cytosol_0] + L Alanine [cytosol_0] | several | - | - | -
AS40_Kbase.sbml_R_rxn05215_c0: Alanine Sodium symporter | Na plus [extracellular space] + L Alanine [extracellular space] <=> L Alanine [cytosol_0] + Na plus [cytosol_0] | several | - | - | -
AS40_Kbase.sbml_R_rxn05298_c0: Na plus glutamate symport | L Glutamate [extracellular space] + Na plus [extracellular space] <=> L Glutamate [cytosol_0] + Na plus [cytosol_0] | several | - | - | -
AS40_Kbase.sbml_R_rxn05297_c0: TRANS RXNBWI 115637cemaizeexpGLT | H plus [extracellular space] + L Glutamate [extracellular space] <=> H plus [cytosol_0] + L Glutamate [cytosol_0] | several | - | - | -
AS40_Kbase.sbml_R_rxn08323_c0: deoxyguanosine transport in via proton symport periplasm | H plus [extracellular space] + Deoxyguanosine [extracellular space] <=> H plus [cytosol_0] + Deoxyguanosine [cytosol_0] | several | - | - | -
AS40_Kbase.sbml_R_rxn08343_c0: TRANS RXN 108Ecp | H plus [extracellular space] + Deoxyinosine [extracellular space] <=> H plus [cytosol_0] + Deoxyinosine [cytosol_0] | several | - | - | -
AS40_Kbase.sbml_R_rxn05494_c0: D alanine transport via proton symport | H plus [extracellular space] + D Alanine [extracellular space] <=> H plus [cytosol_0] + D Alanine [cytosol_0] | several | - | - | -
AS40_Kbase.sbml_R_rxn08578_c0: TRANS RXN 16cp | H plus [extracellular space] + D Galactonate [extracellular space] <=> H plus [cytosol_0] + D Galactonate [cytosol_0] | several | - | - | -
AS40_Kbase.sbml_R_rxn05312_c0: Inorganic phosphate transporter | H plus [cytosol_0] + Phosphate [cytosol_0] => H plus [extracellular space] + Phosphate [extracellular space] | several | - | - | -
AS40_Kbase.sbml_R_rxn05315_c0: ZN2t4 | H plus [extracellular space] + K plus [extracellular space] + Zn2 plus [cytosol_0] <=> H plus [cytosol_0] + K plus [cytosol_0] + Zn2 plus [extracellular space] | several | - | - | -
AS40_Kbase.sbml_R_rxn05579_c0: Glycine betaine transport via proton symport reversible | H plus [extracellular space] + BET [extracellular space] <=> H plus [cytosol_0] + BET [cytosol_0] | several | - | - | -
AS40_Kbase.sbml_R_rxn05517_c0: cadminum transport out via antiport | H plus [extracellular space] + Cd2 plus [cytosol_0] + K plus [extracellular space] <=> H plus [cytosol_0] + Cd2 plus [extracellular space] + K plus [cytosol_0] | several | - | - | -
AS40_Kbase.sbml_R_rxn08287_c0: cytochrome oxidase bd menaquinol 8 2 protons periplasm | 2 H plus [cytosol_0] + 0.5 O2 [cytosol_0] + Menaquinol 8 [cytosol_0] => 2 H plus [extracellular space] + H2O [cytosol_0] + Menaquinone 8 [cytosol_0] | several | - | - | -
AS40_Kbase.sbml_R_rxn05618_c0: manganese transport in via proton symport | H plus [extracellular space] + Mn2 plus [extracellular space] => H plus [cytosol_0] + Mn2 plus [cytosol_0] | several | - | - | -
AS40_Kbase.sbml_R_rxn05691_c0: L fucose transport via proton symport | H plus [extracellular space] + L Fucose [extracellular space] <=> H plus [cytosol_0] + L Fucose [cytosol_0] | several | - | - | -
AS40_Kbase.sbml_R_rxn05651_c0: sulfate transport in via proton symport | H plus [extracellular space] + Sulfate [extracellular space] <=> H plus [cytosol_0] + Sulfate [cytosol_0] | several | - | - | -
AS40_Kbase.sbml_R_rxn05308_c0: Pantothenate reversible transport via proton symport | H plus [extracellular space] + PAN [extracellular space] <=> H plus [cytosol_0] + PAN [cytosol_0] | several | - | - | -
AS40_Kbase.sbml_R_rxn05307_c0: TRANS RXNBWI 115637cemaizeexpSER | H plus [extracellular space] + L Serine [extracellular space] <=> H plus [cytosol_0] + L Serine [cytosol_0] | several | - | - | -
AS40_Kbase.sbml_R_rxn05300_c0: TRANS RXNBWI 115637cemaizeexpTHR | H plus [extracellular space] + L Threonine [extracellular space] <=> H plus [cytosol_0] + L Threonine [cytosol_0] | several | - | - | -
AS40_Kbase.sbml_R_rxn05638_c0: TRANS RXNBWI 115637cemaizeexpPRO | H plus [extracellular space] + L Proline [extracellular space] <=> H plus [cytosol_0] + L Proline [cytosol_0] | several | - | - | -
AS40_Kbase.sbml_R_rxn09690_c0: TRANS RXNBWI 115637cemaizeexpCYS | H plus [extracellular space] + L Cysteine [extracellular space] <=> H plus [cytosol_0] + L Cysteine [cytosol_0] | several | - | - | -
AS40_Kbase.sbml_R_rxn05687_c0: Transport of putrescine extracellular | H plus [extracellular space] + Putrescine [extracellular space] <=> H plus [cytosol_0] + Putrescine [cytosol_0] | several | - | - | -
AS40_Kbase.sbml_R_rxn05303_c0: TRANS RXNBWI 115637cemaizeexpARG | H plus [extracellular space] + L Arginine [extracellular space] <=> H plus [cytosol_0] + L Arginine [cytosol_0] | several | - | - | -
AS40_Kbase.sbml_R_rxn05301_c0: TRANS RXNBWI 115637cemaizeexpTYR | H plus [extracellular space] + L Tyrosine [extracellular space] <=> H plus [cytosol_0] + L Tyrosine [cytosol_0] | several | - | - | -
AS40_Kbase.sbml_R_rxn09657_c0: Thiamine transporter | H plus [extracellular space] + Thiamin [extracellular space] <=> H plus [cytosol_0] + Thiamin [cytosol_0] | several | - | - | -
AS40_Kbase.sbml_R_rxn05663_c0: TRANS RXNBWI 115637cemaizeexpTRP | H plus [extracellular space] + L Tryptophan [extracellular space] <=> H plus [cytosol_0] + L Tryptophan [cytosol_0] | several | - | - | -
AS40_Kbase.sbml_R_rxn05508_c0: TRANS RXNBWI 115637cemaizeexpASN | H plus [extracellular space] + L Asparagine [extracellular space] <=> H plus [cytosol_0] + L Asparagine [cytosol_0] | several | - | - | -
AS40_Kbase.sbml_R_rxn05243_c0: TRANS RXNBWI 115637cemaizeexpLEU | H plus [extracellular space] + L Leucine [extracellular space] <=> H plus [cytosol_0] + L Leucine [cytosol_0] | several | - | - | -
AS40_Kbase.sbml_R_rxn05306_c0: TRANS RXNBWI 115637cemaizeexpPHE | H plus [extracellular space] + L Phenylalanine [extracellular space] <=> H plus [cytosol_0] + L Phenylalanine [cytosol_0] | several | - | - | -
AS40_Kbase.sbml_R_rxn05299_c0: TRANS RXNBWI 115637cemaizeexpHIS | H plus [extracellular space] + L Histidine [extracellular space] <=> H plus [cytosol_0] + L Histidine [cytosol_0] | several | - | - | -
AS40_Kbase.sbml_R_rxn05148_c0: Heme transport via ABC system | ATP [cytosol_0] + H2O [cytosol_0] + Heme [extracellular space] <=> H plus [cytosol_0] + ADP [cytosol_0] + Phosphate [cytosol_0] + Heme [cytosol_0] | several | - | - | -
AS40_Kbase.sbml_R_rxn05582_c0: TRANS RXNBWI 115637cemaizeexpGLY | H plus [extracellular space] + Glycine [extracellular space] <=> H plus [cytosol_0] + Glycine [cytosol_0] | several | - | - | -
AS40_Kbase.sbml_R_rxn08661_c0: glycine transport in via sodium symport periplasm | Na plus [extracellular space] + Glycine [extracellular space] <=> Glycine [cytosol_0] + Na plus [cytosol_0] | several | - | - | -
AS40_Kbase.sbml_R_rxn09693_c0: Biotin uptake | H plus [extracellular space] + BIOT [extracellular space] <=> H plus [cytosol_0] + BIOT [cytosol_0] | several | - | - | -
AS40_Kbase.sbml_R_rxn05217_c0: TRANS RXNBWI 115637cemaizeexpL ASPARTATE | H plus [extracellular space] + L Aspartate [extracellular space] <=> H plus [cytosol_0] + L Aspartate [cytosol_0] | several | - | - | -
AS40_Kbase.sbml_R_rxn05244_c0: TRANS RXNBWI 115637cemaizeexpILE | H plus [extracellular space] + L Isoleucine [extracellular space] <=> H plus [cytosol_0] + L Isoleucine [cytosol_0] | several | - | - | -
AS40_Kbase.sbml_R_rxn05305_c0: L lysine transport out via proton antiport reversible | H plus [extracellular space] + L Lysine [cytosol_0] <=> H plus [cytosol_0] + L Lysine [extracellular space] | several | - | - | -
AS40_Kbase.sbml_R_rxn05255_c0: folate transport via proton simport | H plus [extracellular space] + Folate [extracellular space] <=> H plus [cytosol_0] + Folate [cytosol_0] | several | - | - | -
AS40_Kbase.sbml_R_rxn09696_c0: S adenosylmethionine permease SAM3 | H plus [extracellular space] + S Adenosyl L methionine [extracellular space] <=> H plus [cytosol_0] + S Adenosyl L methionine [cytosol_0] | several | - | - | -
AS40_Kbase.sbml_R_rxn05652_c0: spermidine transport in via proton antiport | H plus [extracellular space] + Spermidine [cytosol_0] <=> H plus [cytosol_0] + Spermidine [extracellular space] | several | - | - | -
AS40_Kbase.sbml_R_rxn09678_c0: TRANS RXNBWI 115637cemaizeexpGLN | H plus [extracellular space] + L Glutamine [extracellular space] <=> H plus [cytosol_0] + L Glutamine [cytosol_0] | several | - | - | -
AS40_Kbase.sbml_R_rxn05669_c0: TRANS RXNBWI 115637cemaizeexpVAL | H plus [extracellular space] + L Valine [extracellular space] <=> H plus [cytosol_0] + L Valine [cytosol_0] | several | - | - | -
AS40_Kbase.sbml_R_rxn09672_c0: TRANS RXNBWI 115637cemaizeexpMET | H plus [extracellular space] + L Methionine [extracellular space] <=> H plus [cytosol_0] + L Methionine [cytosol_0] | several | - | - | -
AS40_Kbase.sbml_R_rxn05645_c0: riboflavin transport in via proton symport | H plus [extracellular space] + Riboflavin [extracellular space] <=> H plus [cytosol_0] + Riboflavin [cytosol_0] | several | - | - | -
AS40_Kbase.sbml_R_rxn08233_c0: Chlorideproton antiport | H plus [cytosol_0] + 2 Cl [extracellular space] => H plus [extracellular space] + 2 Cl [cytosol_0] | several | - | - | -
AS40_Kbase.sbml_R_rxn05514_c0: calcium transport inout via proton antiporter | H plus [cytosol_0] + Ca2 plus [extracellular space] => H plus [extracellular space] + Ca2 plus [cytosol_0] | several | - | - | -
AS40_Kbase.sbml_R_rxn05206_c0: TRANS RXN 187ce | K plus [cytosol_0] => K plus [extracellular space] | several | - | - | -
AS40_Kbase.sbml_R_rxn14421_c0: cytochrome bo reductase ubiquinol 2 protons | Ubiquinol 8 [cytosol_0] + cytochrome bo ox [cytosol_0] => 2 H plus [extracellular space] + Ubiquinone 8 [cytosol_0] + cytochrome bo red [cytosol_0] | several | - | - | -
AS40_Kbase.sbml_R_rxn05468_c0: TRANS RXNAVI 26568ce | O2 [extracellular space] => O2 [cytosol_0] | several | - | - | -
AS40_Kbase.sbml_R_rxn05467_c0: CO2 transporter via diffusion | CO2 [extracellular space] <=> CO2 [cytosol_0] | several | - | - | -
AS40_Kbase.sbml_R_rxn05226_c0: D glucose transport via PEP Pyr PTS | Phosphoenolpyruvate [cytosol_0] + D Glucose [extracellular space] => Pyruvate [cytosol_0] + D glucose 6 phosphate [cytosol_0] | several | - | - | -
AS40_Kbase.sbml_R_rxn10344_c0: Lead Pb plus 2 ABC transporter | ATP [cytosol_0] + H2O [cytosol_0] + Pb [cytosol_0] => H plus [cytosol_0] + ADP [cytosol_0] + Phosphate [cytosol_0] + Pb [extracellular space] | several | - | - | -
AS40_Kbase.sbml_R_rxn05516_c0: Cadmium translocating P type ATPase | ATP [cytosol_0] + H2O [cytosol_0] + Cd2 plus [cytosol_0] => H plus [cytosol_0] + ADP [cytosol_0] + Phosphate [cytosol_0] + Cd2 plus [extracellular space] | several | - | - | -
AS40_Kbase.sbml_R_rxn08192_c0: ABC 5 RXNcp | ATP [cytosol_0] + H2O [cytosol_0] + Cbl [extracellular space] => H plus [cytosol_0] + ADP [cytosol_0] + Phosphate [cytosol_0] + Cbl [cytosol_0] | several | - | - | -
AS40_Kbase.sbml_R_rxn05539_c0: oligopeptide transporting ATPase | ATP [cytosol_0] + H2O [cytosol_0] + Cys Gly [extracellular space] => H plus [cytosol_0] + ADP [cytosol_0] + Phosphate [cytosol_0] + Cys Gly [cytosol_0] | several | - | - | -
AS40_Kbase.sbml_R_rxn05466_c0: TRANS RXN 173ce | NH3 [extracellular space] <=> NH3 [cytosol_0] | several | - | - | -
AS40_Kbase.sbml_R_rxn05174_c0: nickel transport via ABC system | ATP [cytosol_0] + H2O [cytosol_0] + Ni2 plus [extracellular space] => H plus [cytosol_0] + ADP [cytosol_0] + Phosphate [cytosol_0] + Ni2 plus [cytosol_0] | several | - | - | -
AS40_Kbase.sbml_R_rxn08995_c0: NMN permease periplasm | Nicotinamide ribonucleotide [extracellular space] <=> Nicotinamide ribonucleotide [cytosol_0] | several | - | - | -
AS40_Kbase.sbml_R_rxn08475_c0: iron II transport via diffusion extracellular to periplasm | Fe2 plus [cytosol_0] <=> Fe2 plus [extracellular space] | several | - | - | -
AS40_Kbase.sbml_R_rxn05195_c0: ATP phosphohydrolase ferric ion transporting | ATP [cytosol_0] + H2O [cytosol_0] + fe3 [extracellular space] => H plus [cytosol_0] + ADP [cytosol_0] + Phosphate [cytosol_0] + fe3 [cytosol_0] | several | - | - | -
AS40_Kbase.sbml_R_rxn08241_c0: cobalt Co plus 2 transport via diffusion extracellular to periplasm | Co2 plus [cytosol_0] <=> Co2 plus [extracellular space] | several | - | - | -
AS40_Kbase.sbml_R_rxn08715_c0: Mercury Hg plus 2 ABC transporter periplasm | ATP [cytosol_0] + H2O [cytosol_0] + Hg2 plus [cytosol_0] => H plus [cytosol_0] + ADP [cytosol_0] + Phosphate [cytosol_0] + Hg2 plus [extracellular space] | several | - | - | -
AS40_Kbase.sbml_R_rxn05149_c0: ABC type manganese permease complex | ATP [cytosol_0] + H2O [cytosol_0] + Mn2 plus [extracellular space] => H plus [cytosol_0] + ADP [cytosol_0] + Phosphate [cytosol_0] + Mn2 plus [cytosol_0] | several | - | - | -
AS40_Kbase.sbml_R_rxn05187_c0: Vitamin ABC transport | ATP [cytosol_0] + H2O [cytosol_0] + Vitamin B12 [extracellular space] => H plus [cytosol_0] + ADP [cytosol_0] + Phosphate [cytosol_0] + Vitamin B12 [cytosol_0] | several | - | - | -
AS40_Kbase.sbml_R_rxn10570_c0: Methanol diffusion | Methanol [extracellular space] <=> Methanol [cytosol_0] | several | - | - | -
AS40_Kbase.sbml_R_rxn08070_c0: Adenosylcobalamin transport via ABC system periplasm | ATP [cytosol_0] + H2O [cytosol_0] + Calomide [extracellular space] => H plus [cytosol_0] + ADP [cytosol_0] + Phosphate [cytosol_0] + Calomide [cytosol_0] | several | - | - | -
AS40_Kbase.sbml_R_rxn08098_c0: D alanyl D alanine DalaDala transport via ABC system periplasm | ATP [cytosol_0] + H2O [cytosol_0] + Ala [extracellular space] => H plus [cytosol_0] + ADP [cytosol_0] + Phosphate [cytosol_0] + Ala [cytosol_0] | several | - | - | -
AS40_Kbase.sbml_R_rxn12666_c0: Pyridoxal transport | Pyridoxal [extracellular space] <=> Pyridoxal [cytosol_0] | several | - | - | -
AS40_Kbase.sbml_R_rxn05310_c0: Nicotinate transport Plasma membrane | Niacin [extracellular space] <=> Niacin [cytosol_0] | several | - | - | -
AS40_Kbase.sbml_R_rxn07917_c0: 1 2 diacylglycerol transport via flipping periplasm to cytoplasm n C18 0 | 1 2 Diacyl sn glycerol dioctadecanoyl [extracellular space] => 1 2 Diacyl sn glycerol dioctadecanoyl [cytosol_0] | several | - | - | -
C1R06_Kbase.sbml_R_rxn05319_c0: TRANS RXNBWI 115401cemaizeexpOH | H2O [extracellular space] <=> H2O [cytosol_0] | several | - | - | -
C1R06_Kbase.sbml_R_rxn05145_c0: phosphate transporting ATPase | ATP [cytosol_0] + H2O [cytosol_0] + Phosphate [extracellular space] => H plus [cytosol_0] + ADP [cytosol_0] + 2 Phosphate [cytosol_0] | several | - | - | -
C1R06_Kbase.sbml_R_rxn08734_c0: hydrogenase ubiquinone 8 2 protons periplasm | 2 H plus [cytosol_0] + H2 [cytosol_0] + Ubiquinone 8 [cytosol_0] => 2 H plus [extracellular space] + Ubiquinol 8 [cytosol_0] | several | - | - | -
C1R06_Kbase.sbml_R_rxn05561_c0: Transport of dicarboxylates extracellular | H plus [extracellular space] + Fumarate [extracellular space] => H plus [cytosol_0] + Fumarate [cytosol_0] | several | - | - | -
C1R06_Kbase.sbml_R_rxn08173_c0: F1 ATPase | ADP [cytosol_0] + Phosphate [cytosol_0] + 4 H plus [extracellular space] <=> 3 H plus [cytosol_0] + ATP [cytosol_0] + H2O [cytosol_0] | several | - | - | -
C1R06_Kbase.sbml_R_rxn05209_c0: TRANS RXNBWI 115525cemaizeexpNA plus | H plus [cytosol_0] + Na plus [extracellular space] <=> H plus [extracellular space] + Na plus [cytosol_0] | several | - | - | -
C1R06_Kbase.sbml_R_rxn09295_c0: NADP transhydrogenase periplasm | 2 H plus [extracellular space] + NADP [cytosol_0] + NADH [cytosol_0] => 2 H plus [cytosol_0] + NADPH [cytosol_0] + NAD [cytosol_0] | several | - | - | -
C1R06_Kbase.sbml_R_rxn09003_c0: Nitrate reductase Menaquinol 8 periplasm | 2 H plus [cytosol_0] + Menaquinol 8 [cytosol_0] + Nitrate [cytosol_0] => 2 H plus [extracellular space] + H2O [cytosol_0] + Nitrite [cytosol_0] + Menaquinone 8 [cytosol_0] | several | - | - | -
C1R06_Kbase.sbml_R_rxn14427_c0: Nitrate reductase cytochrome c type 2 protons translocated | 3 H plus [extracellular space] + Nitrate [cytosol_0] + Cytochrome C red [cytosol_0] => H2O [cytosol_0] + Nitrite [cytosol_0] + Cytochrome C ox [cytosol_0] | several | - | - | -
C1R06_Kbase.sbml_R_rxn05654_c0: Transport of succinate extracellular | H plus [extracellular space] + Succinate [extracellular space] <=> H plus [cytosol_0] + Succinate [cytosol_0] | several | - | - | -
C1R06_Kbase.sbml_R_rxn09001_c0: Nitrate reductase Ubiquinol 8 periplasm | 2 H plus [cytosol_0] + Ubiquinol 8 [cytosol_0] + Nitrate [cytosol_0] => 2 H plus [extracellular space] + H2O [cytosol_0] + Ubiquinone 8 [cytosol_0] + Nitrite [cytosol_0] | several | - | - | -
C1R06_Kbase.sbml_R_rxn05316_c0: TRANS RXNBWI 115572cemaizeexpINOSINE | H plus [extracellular space] + Inosine [extracellular space] <=> H plus [cytosol_0] + Inosine [cytosol_0] | several | - | - | -
C1R06_Kbase.sbml_R_rxn05602_c0: L lactate reversible transport via proton symport | H plus [cytosol_0] + L Lactate [cytosol_0] => H plus [extracellular space] + L Lactate [extracellular space] | several | - | - | -
C1R06_Kbase.sbml_R_rxn05198_c0: Transport of cytidine extracellular | H plus [extracellular space] + Cytidine [extracellular space] <=> H plus [cytosol_0] + Cytidine [cytosol_0] | several | - | - | -
C1R06_Kbase.sbml_R_rxn11268_c0: phosphate ABC transporter permease protein | PPi [cytosol_0] + H plus [cytosol_0] => H plus [extracellular space] + PPi [extracellular space] | several | - | - | -
C1R06_Kbase.sbml_R_rxn05514_c0: calcium transport inout via proton antiporter | H plus [extracellular space] + Ca2 plus [cytosol_0] <=> H plus [cytosol_0] + Ca2 plus [extracellular space] | several | - | - | -
C1R06_Kbase.sbml_R_rxn05200_c0: Transport of thymidine extracellular | H plus [extracellular space] + Thymidine [extracellular space] <=> H plus [cytosol_0] + Thymidine [cytosol_0] | several | - | - | -
C1R06_Kbase.sbml_R_rxn05595_c0: TRANS RXN 3ce | H plus [extracellular space] + K plus [extracellular space] <=> H plus [cytosol_0] + K plus [cytosol_0] | several | - | - | -
C1R06_Kbase.sbml_R_rxn05317_c0: Transport of deoxyadenosine extracellular | H plus [extracellular space] + Deoxyadenosine [extracellular space] <=> H plus [cytosol_0] + Deoxyadenosine [cytosol_0] | several | - | - | -
C1R06_Kbase.sbml_R_rxn05199_c0: Uridine permease | H plus [extracellular space] + Uridine [extracellular space] <=> H plus [cytosol_0] + Uridine [cytosol_0] | several | - | - | -
C1R06_Kbase.sbml_R_rxn05217_c0: TRANS RXNBWI 115637cemaizeexpL ASPARTATE | H plus [extracellular space] + L Aspartate [extracellular space] <=> H plus [cytosol_0] + L Aspartate [cytosol_0] | several | - | - | -
C1R06_Kbase.sbml_R_rxn05496_c0: TRANS RXNBWI 115637cemaizeexpL ALPHA ALANINE | H plus [extracellular space] + L Alanine [extracellular space] <=> H plus [cytosol_0] + L Alanine [cytosol_0] | several | - | - | -
C1R06_Kbase.sbml_R_rxn05215_c0: Alanine Sodium symporter | Na plus [extracellular space] + L Alanine [extracellular space] <=> Na plus [cytosol_0] + L Alanine [cytosol_0] | several | - | - | -
C1R06_Kbase.sbml_R_rxn05221_c0: Na plus Proline L symporter | L Proline [extracellular space] + Na plus [extracellular space] <=> L Proline [cytosol_0] + Na plus [cytosol_0] | several | - | - | -
C1R06_Kbase.sbml_R_rxn05638_c0: TRANS RXNBWI 115637cemaizeexpPRO | H plus [extracellular space] + L Proline [extracellular space] <=> H plus [cytosol_0] + L Proline [cytosol_0] | several | - | - | -